# Protein processing in endoplasmic reticulum - Rhodopseudomonas sp. P2A-2r
KEGG pathway rhor04141
Organism: Rhodopseudomonas sp. P2A-2r (Prokaryotes > Bacteria > Alphaproteobacteria > Rhodopseudomonas)
The steps and any description are KEGG's general ones. This genome's genes are matched to them by orthology.
Only part of this genome's gene assignments is listed here.
Class: Genetic Information Processing > Folding, sorting and degradation

The endoplasmic reticulum (ER) is a subcellular organelle where proteins are folded with the help of lumenal chaperones. Newly synthesized peptides enter the ER via the sec61 pore and are glycosylated. Correctly folded proteins are packaged into transport vesicles that shuttle them to the Golgi complex. Misfolded proteins are retained within the ER lumen in complex with molecular chaperones. Proteins that are terminally misfolded bind to BiP and are directed toward degradation through the proteasome in a process called ER-associated degradation (ERAD). Accumulation of misfolded proteins in the ER causes ER stress and activates a signaling pathway called the unfolded protein response (UPR). In certain severe situations, however, the protective mechanisms activated by the UPR are not sufficient to restore normal ER function and cells die by apoptosis.

## Genes
htpG (ONR75_31885): molecular chaperone HtpG [K04079]
